A KEGG organism pathway
Organism: Staphylococcus epidermidis SEI (Prokaryotes > Bacteria > Bacilli > Staphylococcus)
The steps and any description are KEGG's general ones. This genome's genes are matched to them by orthology.

Reactions:
  L-Tyrosine <=> 3-(4-Hydroxyphenyl)pyruvate. L-Tyrosine + 2-Oxoglutarate <=> 3-(4-Hydroxyphenyl)pyruvate + L-Glutamate (R00734, EC 2.6.1.9). Catalysed by histidinol-phosphate aminotransferase: hisC (DP17_1799).
  Prephenate => 3-(4-Hydroxyphenyl)pyruvate. Prephenate + NAD+ <=> 3-(4-Hydroxyphenyl)pyruvate + CO2 + NADH + H+ (R01728, EC 1.3.1.12). Catalysed by prephenate dehydrogenase: DP17_2.

The pathway described above: Novobiocin biosynthesis - Staphylococcus epidermidis SEI
KEGG pathway seps00401
Class: Metabolism > Biosynthesis of other secondary metabolites
